A KEGG organism pathway
Organism: Staphylococcus aureus subsp. aureus ED98 (Prokaryotes > Bacteria > Bacilli > Staphylococcus)
Genes are placed on KEGG's reference pathway by orthology. The organism may not use every step.

Reaction sequence 1 (genes listed for only part of it)
1) L-Histidine => Urocanate. L-Histidine <=> Urocanate + Ammonia (R01168, EC 4.3.1.3). Catalysed by histidine ammonia-lyase: hutH (SAAV_0008).
2) Urocanate => 4-Imidazolone-5-propanoate. 4-Imidazolone-5-propanoate <=> Urocanate + H2O (R02914, EC 4.2.1.49). Catalysed by urocanate hydratase: hutU (SAAV_2395).
3) 4-Imidazolone-5-propanoate => N-Formimino-L-glutamate. 4-Imidazolone-5-propanoate + H2O <=> N-Formimino-L-glutamate (R02288, EC 3.5.2.7). Catalysed by imidazolonepropionase: hutI (SAAV_2394).
4) N-Formimino-L-glutamate => N-Formyl-L-glutamate. Reaction R02286. No gene is listed for this step.
5) N-Formyl-L-glutamate => L-Glutamate. Reaction R00525. No gene is listed for this step.
- Alternative to steps 4-5: N-Formimino-L-glutamate => L-Glutamate. N-Formimino-L-glutamate + H2O <=> L-Glutamate + Formamide (R02285, EC 3.5.3.8). Catalysed by formiminoglutamase: hutG (SAAV_2398).

Reaction sequence 2 (genes listed for only part of it)
1) 5-Phospho-alpha-D-ribose 1-diphosphate <=> 1-(5-Phospho-D-ribosyl)-ATP. 1-(5-Phospho-D-ribosyl)-ATP + Diphosphate <=> ATP + 5-Phospho-alpha-D-ribose 1-diphosphate (R01071, EC 2.4.2.17). Catalysed by ATP phosphoribosyltransferase: hisG (SAAV_2753).
2) 1-(5-Phospho-D-ribosyl)-ATP => Phosphoribosyl-AMP. 1-(5-Phospho-D-ribosyl)-ATP + H2O <=> Phosphoribosyl-AMP + Diphosphate (R04035, EC 3.6.1.31). Catalysed by phosphoribosyl-AMP cyclohydrolase / phosphoribosyl-ATP pyrophosphohydrolase: hisI (SAAV_2745).
3) Phosphoribosyl-AMP => 5-(5-Phospho-D-ribosylaminoformimino)-1-(5-phosphoribosyl)-imidazole-4-carboxamide. Phosphoribosyl-AMP + H2O <=> 5-(5-Phospho-D-ribosylaminoformimino)-1-(5-phosphoribosyl)-imidazole-4-carboxamide (R04037, EC 3.5.4.19). Catalysed by phosphoribosyl-AMP cyclohydrolase / phosphoribosyl-ATP pyrophosphohydrolase: hisI.
4) 5-(5-Phospho-D-ribosylaminoformimino)-1-(5-phosphoribosyl)-imidazole-4-carboxamide <=> N-(5'-Phospho-D-1'-ribulosylformimino)-5-amino-1-(5''-phospho-D-ribosyl)-4-imidazolecarboxamide (R04640, EC 5.3.1.16). Catalysed by phosphoribosylformimino-5-aminoimidazole carboxamide ribotide isomerase: hisA (SAAV_2747).
5) N-(5'-Phospho-D-1'-ribulosylformimino)-5-amino-1-(5''-phospho-D-ribosyl)-4-imidazolecarboxamide => D-erythro-1-(Imidazol-4-yl)glycerol 3-phosphate. N-(5'-Phospho-D-1'-ribulosylformimino)-5-amino-1-(5''-phospho-D-ribosyl)-4-imidazolecarboxamide + L-Glutamine <=> D-erythro-1-(Imidazol-4-yl)glycerol 3-phosphate + 1-(5'-Phosphoribosyl)-5-amino-4-imidazolecarboxamide + L-Glutamate (R04558, EC 4.3.2.10). Catalysed by imidazole glycerol-phosphate synthase subunit HisF: hisF (SAAV_2746); imidazole glycerol-phosphate synthase subunit HisH: hisH (SAAV_2748).
6) D-erythro-1-(Imidazol-4-yl)glycerol 3-phosphate => 3-(Imidazol-4-yl)-2-oxopropyl phosphate. D-erythro-1-(Imidazol-4-yl)glycerol 3-phosphate <=> 3-(Imidazol-4-yl)-2-oxopropyl phosphate + H2O (R03457, EC 4.2.1.19). Catalysed by imidazoleglycerol-phosphate dehydratase: hisB (SAAV_2749).
7) 3-(Imidazol-4-yl)-2-oxopropyl phosphate <=> L-Histidinol phosphate. L-Histidinol phosphate + 2-Oxoglutarate <=> 3-(Imidazol-4-yl)-2-oxopropyl phosphate + L-Glutamate (R03243, EC 2.6.1.9). Catalysed by histidinol-phosphate aminotransferase: hisC (SAAV_0685), SAAV_2750.
8) L-Histidinol phosphate => L-Histidinol. Reaction R03013. No gene is listed for this step.
9) L-Histidinol => L-Histidinal. L-Histidinol + NAD+ <=> L-Histidinal + NADH + H+ (R03012, EC 1.1.1.23). Catalysed by histidinol dehydrogenase: hisD (SAAV_2752).
10) L-Histidinal => L-Histidine. L-Histidinal + H2O + NAD+ <=> L-Histidine + NADH + H+ (R01163, EC 1.1.1.23). Catalysed by histidinol dehydrogenase: hisD.

Further reactions
- Imidazole-4-acetaldehyde => Imidazole-4-acetate. Imidazole-4-acetaldehyde + NAD+ + H2O <=> Imidazole-4-acetate + NADH + H+ (R04065, EC 1.2.1.3). Catalysed by aldehyde dehydrogenase (NAD+): aldA1 (SAAV_0135), SAAV_2177.

Name of this pathway: Histidine metabolism - Staphylococcus aureus subsp. aureus ED98
KEGG pathway sad00340
Class: Metabolism > Amino acid metabolism

Modules complete in this genome
- Histidine degradation, histidine => N-formiminoglutamate => glutamate (M00045)
